One subsystem of agita_genomic (mishakula-group/Dechloromonas_agitata_GSM), a genome-scale metabolic model of an organism or community that the file does not name: 57 reactions and 18 genes.
The model file names no subsystems; reactions are grouped by the subsystem or pathway that their identifiers have in BiGG, VMH, KEGG or MetaCyc, so a group may be only a fragment of its pathway.

1. ATP:AMP phosphotransferase, EC 2.7.4.3
   AMP0 [agitata_c] + ATP0 [agitata_c] + H+0 [agitata_c] + 0.01 agitata_ADK1_agitata_c upper bound [fraction_reaction] <-> 2 ADP0 [agitata_c] + 0.01 agitata_ADK1_agitata_c lower bound [fraction_reaction]
   Genes: agitata_NZ_KI912532_1_3550922_3550275

2. ATP:UDP phosphotransferase, EC 2.7.4.6
   ATP0 [agitata_c] + UDP0 [agitata_c] + 0.01 agitata_NDPK2_agitata_c upper bound [fraction_reaction] <-> ADP0 [agitata_c] + UTP0 [agitata_c] + 0.01 agitata_NDPK2_agitata_c lower bound [fraction_reaction]
   Genes: agitata_NZ_KI912532_1_2132336_2132755

3. ATP:UMP phosphotransferase, EC 2.7.4.22, 2.7.4.14, 2.7.4.5
   ATP0 [agitata_c] + H+0 [agitata_c] + UMP0 [agitata_c] + 0.01 agitata_UMPK_agitata_c upper bound [fraction_reaction] <-> ADP0 [agitata_c] + UDP0 [agitata_c] + 0.01 agitata_UMPK_agitata_c lower bound [fraction_reaction]
   Genes: agitata_NZ_KI912532_1_2848238_2847531 or agitata_NZ_KI912532_1_3307739_3307098

4. ATP:GMP phosphotransferase, EC 2.7.4.8
   ATP0 [agitata_c] + GMP0 [agitata_c] + H+0 [agitata_c] + 0.01 agitata_GK1_agitata_c upper bound [fraction_reaction] <-> ADP0 [agitata_c] + GDP0 [agitata_c] + 0.01 agitata_GK1_agitata_c lower bound [fraction_reaction]
   Genes: agitata_NZ_KI912532_1_1263526_1264131

5. ATP:CDP phosphotransferase, EC 2.7.4.6
   ATP0 [agitata_c] + CDP0 [agitata_c] + 0.01 agitata_NDPK3_agitata_c upper bound [fraction_reaction] <-> ADP0 [agitata_c] + CTP0 [agitata_c] + 0.01 agitata_NDPK3_agitata_c lower bound [fraction_reaction]
   Genes: agitata_NZ_KI912532_1_2132336_2132755

6. ATP:dADP phosphotransferase, EC 2.7.4.6
   ATP0 [agitata_c] + dADP0 [agitata_c] + 0.01 agitata_NDPK8_agitata_c upper bound [fraction_reaction] <-> ADP0 [agitata_c] + dATP0 [agitata_c] + 0.01 agitata_NDPK8_agitata_c lower bound [fraction_reaction]
   Genes: agitata_NZ_KI912532_1_2132336_2132755

7. ATP:dCMP phosphotransferase, EC 2.7.4.22, 2.7.4.14, 2.7.4.5
   ATP0 [agitata_c] + dCMP0 [agitata_c] + H+0 [agitata_c] + 0.01 agitata_CYTK2_agitata_c upper bound [fraction_reaction] <-> ADP0 [agitata_c] + dCDP0 [agitata_c] + 0.01 agitata_CYTK2_agitata_c lower bound [fraction_reaction]
   Genes: agitata_NZ_KI912532_1_2848238_2847531 or agitata_NZ_KI912532_1_3307739_3307098

8. ATP:dGMP phosphotransferase, EC 2.7.4.8
   ATP0 [agitata_c] + dGMP0 [agitata_c] + H+0 [agitata_c] + 0.01 agitata_DGK1_agitata_c upper bound [fraction_reaction] <-> ADP0 [agitata_c] + dGDP0 [agitata_c] + 0.01 agitata_DGK1_agitata_c lower bound [fraction_reaction]
   Genes: agitata_NZ_KI912532_1_1263526_1264131 or agitata_NZ_KI912532_1_2754428_2753820

9. ATP:dTDP phosphotransferase, EC 2.7.4.6
   ATP0 [agitata_c] + dTDP0 [agitata_c] + 0.01 agitata_NDPK4_agitata_c upper bound [fraction_reaction] <-> ADP0 [agitata_c] + TTP0 [agitata_c] + 0.01 agitata_NDPK4_agitata_c lower bound [fraction_reaction]
   Genes: agitata_NZ_KI912532_1_2132336_2132755

10. ATP:dTMP phosphotransferase, EC 2.7.4.12, 2.7.4.13, 2.7.4.9
   ATP0 [agitata_c] + dTMP0 [agitata_c] + H+0 [agitata_c] + 0.01 agitata_DTMPK_agitata_c upper bound [fraction_reaction] <-> ADP0 [agitata_c] + dTDP0 [agitata_c] + 0.01 agitata_DTMPK_agitata_c lower bound [fraction_reaction]
   Genes: agitata_NZ_KI912532_1_1263520_1264131 or agitata_NZ_KI912532_1_2754428_2753820

11. ATP:dCDP phosphotransferase, EC 2.7.4.6
   ATP0 [agitata_c] + dCDP0 [agitata_c] + 0.01 agitata_NDPK7_agitata_c upper bound [fraction_reaction] <-> ADP0 [agitata_c] + dCTP0 [agitata_c] + 0.01 agitata_NDPK7_agitata_c lower bound [fraction_reaction]
   Genes: agitata_NZ_KI912532_1_2132336_2132755

12. ATP:dUDP phosphotransferase, EC 2.7.4.6
   ATP0 [agitata_c] + dUDP0 [agitata_c] + 0.01 agitata_NDPK6_agitata_c upper bound [fraction_reaction] <-> ADP0 [agitata_c] + dUTP0 [agitata_c] + 0.01 agitata_NDPK6_agitata_c lower bound [fraction_reaction]
   Genes: agitata_NZ_KI912532_1_2132336_2132755

13. 2'-Deoxyadenosine 5'-diphosphate:oxidized-thioredoxin 2'-oxidoreductase, EC 1.17.4.1
   ADP0 [agitata_c] + trdrd0 [agitata_c] + 0.01 agitata_RNDR1_agitata_c upper bound [fraction_reaction] -> dADP0 [agitata_c] + H2O0 [agitata_c] + trdox0 [agitata_c]
   Genes: agitata_NZ_KI912532_1_3023472_3026126 and agitata_NZ_KI912532_1_3027192_3028181

14. Adenosine 5'-monophosphate phosphohydrolase, EC 3.1.3.5
   AMP0 [agitata_c] + H2O0 [agitata_c] + 0.01 agitata_NTD7_agitata_c upper bound [fraction_reaction] -> Adenosine0 [agitata_c] + Phosphate0 [agitata_c]
   Genes: agitata_NZ_KI912532_1_2383182_2383916

15. Adenosine aminohydrolase, EC 3.5.4.4
   Adenosine0 [agitata_c] + H2O0 [agitata_c] + H+0 [agitata_c] + 0.01 agitata_ADA_agitata_c upper bound [fraction_reaction] -> Inosine0 [agitata_c] + NH30 [agitata_c]
   Genes: agitata_NZ_KI912532_1_2317037_2317753

16. inosine:phosphate alpha-D-ribosyltransferase, EC 2.4.2.1
   Inosine0 [agitata_c] + Phosphate0 [agitata_c] + 0.01 agitata_PUNP5_agitata_c upper bound [fraction_reaction] <-> HYXN0 [agitata_c] + Ribose 1-phosphate0 [agitata_c] + 0.01 agitata_PUNP5_agitata_c lower bound [fraction_reaction]
   Genes: agitata_NZ_KI912532_1_2317037_2317753

17. IMP:diphosphate phospho-D-ribosyltransferase, EC 2.4.2.8
   HYXN0 [agitata_c] + PRPP0 [agitata_c] + 0.01 agitata_HXPRT_agitata_c lower bound [fraction_reaction] -> H+0 [agitata_c] + IMP0 [agitata_c] + PPi0 [agitata_c]

18. ATP:CMP phosphotransferase, EC 2.7.4.22, 2.7.4.14, 2.7.4.5
   ATP0 [agitata_c] + CMP0 [agitata_c] + H+0 [agitata_c] + 0.01 agitata_CYTK1_agitata_c upper bound [fraction_reaction] -> ADP0 [agitata_c] + CDP0 [agitata_c]
   Genes: agitata_NZ_KI912532_1_2848238_2847531 or agitata_NZ_KI912532_1_3307739_3307098

19. CTP:pyruvate 2-O-phosphotransferase, EC 2.7.1.40
   CDP0 [agitata_c] + H+0 [agitata_c] + Phosphoenolpyruvate0 [agitata_c] + 0.01 agitata_PYK4_agitata_c lower bound [fraction_reaction] -> CTP0 [agitata_c] + Pyruvate0 [agitata_c]
   Genes: agitata_NZ_KI912532_1_320533_321948

20. CTP phosphohydrolase, EC 3.6.1.15
   CTP0 [agitata_c] + H2O0 [agitata_c] + 0.01 agitata_NTP5_agitata_c upper bound [fraction_reaction] -> CDP0 [agitata_c] + H+0 [agitata_c] + Phosphate0 [agitata_c]

21. 2'-Deoxycytidine diphosphate:oxidized-thioredoxin 2'-oxidoreductase, EC 1.17.4.1
   CDP0 [agitata_c] + trdrd0 [agitata_c] + 0.01 agitata_RNDR3_agitata_c lower bound [fraction_reaction] -> dCDP0 [agitata_c] + H2O0 [agitata_c] + trdox0 [agitata_c]
   Genes: agitata_NZ_KI912532_1_3023472_3026126 and agitata_NZ_KI912532_1_3027192_3028181

22. GTP phosphohydrolase, EC 3.6.1.15
   GTP0 [agitata_c] + H2O0 [agitata_c] + 0.01 agitata_NTP3_agitata_c upper bound [fraction_reaction] -> GDP0 [agitata_c] + H+0 [agitata_c] + Phosphate0 [agitata_c]

23. 2'-Deoxyguanosine 5'-diphosphate:oxidized-thioredoxin 2'-oxidoreductase, EC 1.17.4.1
   GDP0 [agitata_c] + trdrd0 [agitata_c] + 0.01 agitata_RNDR2_agitata_c upper bound [fraction_reaction] -> dGDP0 [agitata_c] + H2O0 [agitata_c] + trdox0 [agitata_c]
   Genes: agitata_NZ_KI912532_1_3023472_3026126 and agitata_NZ_KI912532_1_3027192_3028181

24. GTP diphosphohydrolase (diphosphate-forming), EC 3.6.1.9, 3.6.1.12, 3.6.1.65
   GTP0 [agitata_c] + H2O0 [agitata_c] + 0.01 agitata_NTPP2_agitata_c upper bound [fraction_reaction] -> GMP0 [agitata_c] + 2 H+0 [agitata_c] + PPi0 [agitata_c]
   Genes: agitata_NZ_KI912532_1_3502391_3501948 or agitata_NZ_KI912532_1_676148_675546

25. UTP:pyruvate 2-O-phosphotransferase, EC 2.7.1.40
   H+0 [agitata_c] + Phosphoenolpyruvate0 [agitata_c] + UDP0 [agitata_c] + 0.01 agitata_PYK2_agitata_c lower bound [fraction_reaction] -> Pyruvate0 [agitata_c] + UTP0 [agitata_c]
   Genes: agitata_NZ_KI912532_1_320533_321948

26. Uridine triphosphate pyrophosphohydrolase, EC 3.6.1.9, 3.6.1.12, 3.6.1.65
   H2O0 [agitata_c] + UTP0 [agitata_c] + 0.01 agitata_NTPP8_agitata_c upper bound [fraction_reaction] -> 2 H+0 [agitata_c] + PPi0 [agitata_c] + UMP0 [agitata_c]
   Genes: agitata_NZ_KI912532_1_3502391_3501948 or agitata_NZ_KI912532_1_676148_675546

27. Adenine aminohydrolase, EC 3.5.4.2
   Adenine0 [agitata_c] + H2O0 [agitata_c] + H+0 [agitata_c] + 0.01 agitata_ADD_agitata_c upper bound [fraction_reaction] -> HYXN0 [agitata_c] + NH30 [agitata_c]
   Genes: agitata_NZ_KI912532_1_3040148_3041749

28. Deoxyinosine:orthophosphate ribosyltransferase, EC 2.4.2.1
   Deoxyinosine0 [agitata_c] + Phosphate0 [agitata_c] + 0.01 agitata_PUNP6_agitata_c upper bound [fraction_reaction] <-> deoxyribose-1-phosphate0 [agitata_c] + HYXN0 [agitata_c] + 0.01 agitata_PUNP6_agitata_c lower bound [fraction_reaction]
   Genes: agitata_NZ_KI912532_1_2083391_2083699 or agitata_NZ_KI912532_1_2317037_2317753

29. thymidine:phosphate deoxy-alpha-D-ribosyltransferase, EC 2.4.2.2, 2.4.2.4
   Phosphate0 [agitata_c] + Thymidine0 [agitata_c] + 0.01 agitata_TMDPP_agitata_c upper bound [fraction_reaction] <-> deoxyribose-1-phosphate0 [agitata_c] + Thymine0 [agitata_c] + 0.01 agitata_TMDPP_agitata_c lower bound [fraction_reaction]
   Genes: agitata_NZ_KI912532_1_2083391_2083699

30. Deoxyguanosine:orthophosphate ribosyltransferase, EC 2.4.2.1
   Deoxyguanosine0 [agitata_c] + Phosphate0 [agitata_c] + 0.01 agitata_PUNP4_agitata_c upper bound [fraction_reaction] <-> deoxyribose-1-phosphate0 [agitata_c] + Guanine0 [agitata_c] + 0.01 agitata_PUNP4_agitata_c lower bound [fraction_reaction]
   Genes: agitata_NZ_KI912532_1_2083391_2083699 or agitata_NZ_KI912532_1_2317037_2317753

31. deoxyuridine:orthophosphate 2-deoxy-D-ribosyltransferase, EC 2.4.2.1
   Deoxyuridine0 [agitata_c] + Phosphate0 [agitata_c] + 0.01 agitata_DURIPP_agitata_c upper bound [fraction_reaction] <-> deoxyribose-1-phosphate0 [agitata_c] + Uracil0 [agitata_c] + 0.01 agitata_DURIPP_agitata_c lower bound [fraction_reaction]
   Genes: agitata_NZ_KI912532_1_2083391_2083699 or agitata_NZ_KI912532_1_2317037_2317753

32. Deoxyadenosine:orthophosphate ribosyltransferase, EC 2.4.2.1
   Deoxyadenosine0 [agitata_c] + Phosphate0 [agitata_c] + 0.01 agitata_PUNP2_agitata_c upper bound [fraction_reaction] <-> deoxyribose-1-phosphate0 [agitata_c] + Adenine0 [agitata_c] + 0.01 agitata_PUNP2_agitata_c lower bound [fraction_reaction]
   Genes: agitata_NZ_KI912532_1_2317037_2317753

33. AMP:diphosphate phospho-D-ribosyltransferase, EC 2.4.2.8
   Adenine0 [agitata_c] + PRPP0 [agitata_c] + 0.01 agitata_ADPT_agitata_c lower bound [fraction_reaction] -> AMP0 [agitata_c] + H+0 [agitata_c] + PPi0 [agitata_c]

34. dCTP aminohydrolase, EC 3.5.4.13
   dCTP0 [agitata_c] + H2O0 [agitata_c] + H+0 [agitata_c] + 0.01 agitata_DCTPD_agitata_c upper bound [fraction_reaction] -> dUTP0 [agitata_c] + NH30 [agitata_c]
   Genes: agitata_NZ_KI912532_1_1496847_1497407

35. dUTP nucleotidohydrolase, EC 3.6.1.9, 3.6.1.12, 3.6.1.65
   dUTP0 [agitata_c] + H2O0 [agitata_c] + 0.01 agitata_DUTPDP_agitata_c upper bound [fraction_reaction] -> dUMP0 [agitata_c] + 2 H+0 [agitata_c] + PPi0 [agitata_c]
   Genes: agitata_NZ_KI912532_1_3502391_3501948 or agitata_NZ_KI912532_1_676148_675546

36. 5,10-Methylenetetrahydrofolate:dUMP C-methyltransferase, EC 2.1.1.45
   dUMP0 [agitata_c] + 5-10-Methylenetetrahydrofolate0 [agitata_c] + 0.01 agitata_TMDS_agitata_c upper bound [fraction_reaction] -> Dihydrofolate0 [agitata_c] + dTMP0 [agitata_c]
   Genes: agitata_NZ_KI912532_1_1518972_1518181

37. Thymidylate 5'-phosphohydrolase, EC 3.1.3.5
   dTMP0 [agitata_c] + H2O0 [agitata_c] + 0.01 agitata_NTD5_agitata_c upper bound [fraction_reaction] -> Phosphate0 [agitata_c] + Thymidine0 [agitata_c]
   Genes: agitata_NZ_KI912532_1_2383182_2383916

38. Adenosine:phosphate alpha-D-ribosyltransferase, EC 2.4.2.1
   Adenosine0 [agitata_c] + Phosphate0 [agitata_c] + 0.01 agitata_PUNP1_agitata_c upper bound [fraction_reaction] <-> Adenine0 [agitata_c] + Ribose 1-phosphate0 [agitata_c] + 0.01 agitata_PUNP1_agitata_c lower bound [fraction_reaction]
   Genes: agitata_NZ_KI912532_1_2317037_2317753

39. Uridine:phosphate alpha-D-ribosyltransferase, EC 2.4.2.2, 2.4.2.3
   Phosphate0 [agitata_c] + Uridine0 [agitata_c] + 0.01 agitata_PYNP2r_agitata_c upper bound [fraction_reaction] <-> Ribose 1-phosphate0 [agitata_c] + Uracil0 [agitata_c] + 0.01 agitata_PYNP2r_agitata_c lower bound [fraction_reaction]
   Genes: agitata_NZ_KI912532_1_2083391_2083699

40. guanosine:phosphate alpha-D-ribosyltransferase, EC 2.4.2.1
   Guanosine0 [agitata_c] + Phosphate0 [agitata_c] + 0.01 agitata_PUNP3_agitata_c upper bound [fraction_reaction] <-> Guanine0 [agitata_c] + Ribose 1-phosphate0 [agitata_c] + 0.01 agitata_PUNP3_agitata_c lower bound [fraction_reaction]
   Genes: agitata_NZ_KI912532_1_2317037_2317753

41. Xanthosine:orthophosphate ribosyltransferase, EC 2.4.2.1
   Phosphate0 [agitata_c] + Xanthosine0 [agitata_c] + 0.01 agitata_PUNP7_agitata_c upper bound [fraction_reaction] -> Ribose 1-phosphate0 [agitata_c] + XAN0 [agitata_c]
   Genes: agitata_NZ_KI912532_1_2317037_2317753

42. XMP:pyrophosphate phosphoribosyltransferase, EC 2.4.2.8
   PRPP0 [agitata_c] + XAN0 [agitata_c] + 0.01 agitata_XPPT_agitata_c lower bound [fraction_reaction] -> H+0 [agitata_c] + PPi0 [agitata_c] + XMP0 [agitata_c]

43. Deoxyadenosine aminohydrolase, EC 3.5.4.4
   Deoxyadenosine0 [agitata_c] + H2O0 [agitata_c] + H+0 [agitata_c] + 0.01 agitata_DADA_agitata_c upper bound [fraction_reaction] -> Deoxyinosine0 [agitata_c] + NH30 [agitata_c]
   Genes: agitata_NZ_KI912532_1_2317037_2317753

44. Xanthosine 5'-phosphate phosphohydrolase, EC 3.1.3.5
   H2O0 [agitata_c] + XMP0 [agitata_c] + 0.01 agitata_NTD10_agitata_c upper bound [fraction_reaction] -> Phosphate0 [agitata_c] + Xanthosine0 [agitata_c]
   Genes: agitata_NZ_KI912532_1_2383182_2383916

45. 2'-Deoxyuridine 5'-monophosphate phosphohydrolase, EC 3.1.3.5
   dUMP0 [agitata_c] + H2O0 [agitata_c] + 0.01 agitata_NTD1_agitata_c upper bound [fraction_reaction] -> Deoxyuridine0 [agitata_c] + Phosphate0 [agitata_c]
   Genes: agitata_NZ_KI912532_1_2383182_2383916

46. Uridine 5'-monophosphate phosphohydrolase, EC 3.1.3.5
   H2O0 [agitata_c] + UMP0 [agitata_c] + 0.01 agitata_NTD2_agitata_c upper bound [fraction_reaction] -> Phosphate0 [agitata_c] + Uridine0 [agitata_c]
   Genes: agitata_NZ_KI912532_1_2383182_2383916

47. Cytidine-5'-monophosphate phosphohydrolase, EC 3.1.3.5
   CMP0 [agitata_c] + H2O0 [agitata_c] + 0.01 agitata_NTD4_agitata_c upper bound [fraction_reaction] -> Cytidine0 [agitata_c] + Phosphate0 [agitata_c]
   Genes: agitata_NZ_KI912532_1_2383182_2383916

48. ITP phosphohydrolase, EC 3.6.1.15
   H2O0 [agitata_c] + ITP0 [agitata_c] + 0.01 agitata_ITPA_agitata_c upper bound [fraction_reaction] -> H+0 [agitata_c] + IDP0 [agitata_c] + Phosphate0 [agitata_c]

49. Inosine 5'-triphosphate pyrophosphohydrolase, EC 3.6.1.9, 3.6.1.12, 3.6.1.65
   H2O0 [agitata_c] + ITP0 [agitata_c] + 0.01 agitata_NTPP9_agitata_c upper bound [fraction_reaction] -> 2 H+0 [agitata_c] + IMP0 [agitata_c] + PPi0 [agitata_c]
   Genes: agitata_NZ_KI912532_1_3502391_3501948 or agitata_NZ_KI912532_1_676148_675546

50. Inosine 5'-monophosphate phosphohydrolase, EC 3.1.3.5
   H2O0 [agitata_c] + IMP0 [agitata_c] + 0.01 agitata_NTD11_agitata_c upper bound [fraction_reaction] -> Inosine0 [agitata_c] + Phosphate0 [agitata_c]
   Genes: agitata_NZ_KI912532_1_2383182_2383916

51. 2'-Deoxyguanosine 5'-triphosphate diphosphohydrolase, EC 3.6.1.9, 3.6.1.12, 3.6.1.65
   dGTP0 [agitata_c] + H2O0 [agitata_c] + 0.01 agitata_NTPP1_agitata_c upper bound [fraction_reaction] -> dGMP0 [agitata_c] + 2 H+0 [agitata_c] + PPi0 [agitata_c]
   Genes: agitata_NZ_KI912532_1_3502391_3501948 or agitata_NZ_KI912532_1_676148_675546

52. 2'-Deoxyguanosine 5'-monophosphate phosphohydrolase, EC 3.1.3.5
   dGMP0 [agitata_c] + H2O0 [agitata_c] + 0.01 agitata_NTD8_agitata_c upper bound [fraction_reaction] -> Deoxyguanosine0 [agitata_c] + Phosphate0 [agitata_c]
   Genes: agitata_NZ_KI912532_1_2383182_2383916

53. 2'-Deoxyadenosine 5'-monophosphate phosphohydrolase, EC 3.1.3.5
   dAMP0 [agitata_c] + H2O0 [agitata_c] + 0.01 agitata_NTD6_agitata_c upper bound [fraction_reaction] -> Deoxyadenosine0 [agitata_c] + Phosphate0 [agitata_c]
   Genes: agitata_NZ_KI912532_1_2383182_2383916

54. XTP pyrophosphohydrolase, EC 3.6.1.9, 3.6.1.12, 3.6.1.65
   H2O0 [agitata_c] + XTP0 [agitata_c] + 0.01 agitata_NTPP11_agitata_c upper bound [fraction_reaction] -> 2 H+0 [agitata_c] + PPi0 [agitata_c] + XMP0 [agitata_c]
   Genes: agitata_NZ_KI912532_1_3502391_3501948 or agitata_NZ_KI912532_1_676148_675546

55. 2'-Deoxyinosine-5'-triphosphate pyrophosphohydrolase, EC 3.6.1.9, 3.6.1.12, 3.6.1.65
   dITP0 [agitata_c] + H2O0 [agitata_c] + 0.01 agitata_NTPP10_agitata_c upper bound [fraction_reaction] -> dIMP0 [agitata_c] + 2 H+0 [agitata_c] + PPi0 [agitata_c]
   Genes: agitata_NZ_KI912532_1_3502391_3501948 or agitata_NZ_KI912532_1_676148_675546

56. nucleoside triphosphate phosphohydrolase, EC 3.6.1.15
   dGTP0 [agitata_c] + H2O0 [agitata_c] + 0.01 agitata_NTP4_agitata_c upper bound [fraction_reaction] -> dGDP0 [agitata_c] + H+0 [agitata_c] + Phosphate0 [agitata_c]

57. 2'-Deoxyuridine 5'-diphosphate:oxidized-thioredoxin 2'-oxidoreductase, EC 1.17.4.1
   trdrd0 [agitata_c] + UDP0 [agitata_c] + 0.01 agitata_RNDR4_agitata_c lower bound [fraction_reaction] -> dUDP0 [agitata_c] + H2O0 [agitata_c] + trdox0 [agitata_c]
   Genes: agitata_NZ_KI912532_1_3023472_3026126 and agitata_NZ_KI912532_1_3027192_3028181

Genes: agitata_NZ_KI912532_1_3550922_3550275, agitata_NZ_KI912532_1_2132336_2132755, agitata_NZ_KI912532_1_2848238_2847531, agitata_NZ_KI912532_1_3307739_3307098, agitata_NZ_KI912532_1_2383182_2383916, agitata_NZ_KI912532_1_1263526_1264131, agitata_NZ_KI912532_1_3502391_3501948, agitata_NZ_KI912532_1_676148_675546, agitata_NZ_KI912532_1_320533_321948, agitata_NZ_KI912532_1_3040148_3041749, agitata_NZ_KI912532_1_2317037_2317753, agitata_NZ_KI912532_1_2083391_2083699, agitata_NZ_KI912532_1_2754428_2753820, agitata_NZ_KI912532_1_1263520_1264131, agitata_NZ_KI912532_1_1518972_1518181, agitata_NZ_KI912532_1_1496847_1497407, agitata_NZ_KI912532_1_3023472_3026126, agitata_NZ_KI912532_1_3027192_3028181

Subsystem: Nucleotide Salvage Pathway